Model Exported from COBRA Toolbox (mfondi/CDKL5_recombinant_production): Glycolysis / Gluconeogenesis
Organism: an organism or community that the file does not name
19 reactions and 24 genes.
The model file names no subsystems; reactions are grouped by the subsystem or pathway that their identifiers have in BiGG, VMH, KEGG or MetaCyc, so a group may be only a fragment of its pathway.

reaction | equation | compartment | EC | gene rule | PMID
D-Glyceraldehyde-3-phosphate:NAD+ oxidoreductase(phosphorylating) | NAD + Phosphate + Glyceraldehyde3-phosphate ⇌ NADH + 1,3-Bisphospho-D-glycerate | cytosol | 1.2.1.13 | COBRAProtein64 [PSHA_RS15740] or COBRAProtein65 [PSHA_RS06725] | -
D-Glyceraldehyde-3-phosphate:NADP+ oxidoreductase(phosphorylating) | NADP + Phosphate + Glyceraldehyde3-phosphate ⇌ NADPH + 1,3-Bisphospho-D-glycerate | cytosol | 1.2.1.12 | COBRAProtein534 [PSHA_RS09360] | -
ATP:3-phospho-D-glycerate 1-phosphotransferase | ATP + H+ + 3-Phosphoglycerate ⇌ ADP + 1,3-Bisphospho-D-glycerate | cytosol | 2.7.2.3 | COBRAProtein571 [PSHA_RS02920] | -
2-Phospho-D-glycerate hydro-lyase | 2-Phospho-D-glycerate ⇌ H2O + Phosphoenolpyruvate | cytosol | 4.2.1.11 | COBRAProtein162 [PSHA_RS03625] | -
ATP:pyruvate O2-phosphotransferase | ATP + Pyruvate ⇌ ADP + Phosphoenolpyruvate | cytosol | 2.7.1.40 | COBRAProtein498 [PSHA_RS06915] | -
alpha-D-Glucose 1-phosphate 1,6-phosphomutase | Glucose-1-phosphate ⇌ D-glucose-6-phosphate | cytosol | 5.4.2.5 | COBRAProtein327 [PSHA_RS08015] | -
alpha-D-Glucose 6-phosphate ketol-isomerase | D-glucose-6-phosphate ⇌ beta-D-Glucose 6-phosphate | cytosol | 5.1.3.15 | COBRAProtein233 [PSHA_RS05650] | -
beta-D-Glucose 6-phosphate ketol-isomerase | beta-D-Glucose 6-phosphate ⇌ D-fructose-6-phosphate | cytosol | 5.3.1.9 | COBRAProtein233 [PSHA_RS05650] | -
Ethanol:NAD+ oxidoreductase | NAD + Ethanol ⇌ NADH + H+ + Acetaldehyde | cytosol | 1.1.1.1 | COBRAProtein359 [PSHA_RS10895] or COBRAProtein360 [PSHA_RS07330] or COBRAProtein361 [PSHA_RS17295] | -
Acetaldehyde:NAD+ oxidoreductase | H2O + NAD + Acetaldehyde → NADH + Acetate + 2 H+ | cytosol | 1.2.1.5 | COBRAProtein99 [PSHA_RS15910] | -
Acetate:CoA ligase (AMP-forming) | ATP + CoA + Acetate + H+ → PPi + AMP + Acetyl-CoA | cytosol | 6.2.1.1 | COBRAProtein230 [PSHA_RS03410] | -
acetyl-CoA:enzyme N6-(dihydrolipoyl)lysine S-acetyltransferase | Acetyl-CoA + Dihydrolipoamide ⇌ CoA + S-Acetyldihydrolipoamide | cytosol | 2.3.1.12 | COBRAProtein416 [PSHA_RS01935] | -
2-(alpha-Hydroxyethyl)thiamine diphosphate:lipoamide | Lipoamide + 2-Hydroxyethyl-ThPP ⇌ TPP + S-Acetyldihydrolipoamide | cytosol | 1.2.4.1 | COBRAProtein25 [PSHA_RS01930] | -
pyruvate:thiamin diphosphate acetaldehydetransferase | Pyruvate + TPP + H+ → CO2 + 2-Hydroxyethyl-ThPP | cytosol | 1.2.4.1 | (COBRAProtein23 [PSHA_RS13615] and COBRAProtein24 [PSHA_RS13620] and COBRAProtein25 [PSHA_RS01930]) or (COBRAProtein26 [PSHA_RS17075] and COBRAProtein27 [PSHA_RS17070]) | -
2-Phospho-D-glycerate 2,3-phosphomutase | 2-Phospho-D-glycerate ⇌ 3-Phosphoglycerate | cytosol | 5.4.2.4 | COBRAProtein455 [PSHA_RS01815] | -
alpha-D-Glucose 1-epimerase | D-Glucose ⇌ beta-D-Glucose | cytosol | 5.1.3.3 | COBRAProtein467 [PSHA_RS08675] | -
ATP:D-glucose 6-phosphotransferase | ATP + beta-D-Glucose → ADP + beta-D-Glucose 6-phosphate | cytosol | 2.7.1.1 | COBRAProtein285 [PSHA_RS06705] | -
ATP:oxaloacetate carboxy-lyase (transphosphorylating) | ATP + Oxaloacetate + H+ → ADP + CO2 + Phosphoenolpyruvate | cytosol | 4.1.1.49 | COBRAProtein566 [PSHA_RS01125] | -
D-Glyceraldehyde-3-phosphate ketol-isomerase | Glyceraldehyde3-phosphate ⇌ Glycerone-phosphate | cytosol | 5.3.1.1 | COBRAProtein598 [PSHA_RS04260] | -